Glycine, serine, alanine, and threonine metabolism in Escherichia coli TW10722
Subsystem of AGORA2 Escherichia coli TW10722, a genome-scale metabolic model of Escherichia coli TW10722, version 2.01. It holds 21 reactions and 26 genes.

1. Aminoacetone:Oxygen Oxidoreductase (Deaminating) (Flavin-Containing) (AACTOOR), EC 1.4.3.21, 1.4.3.4, 1.4.3.6
   ammonioacetone + H2O + O2 => Hydrogen peroxide + methylglyoxal + Ammonium  (cytosol)
   Genes: TW10722_RS0121825
   Rhea 28189; KEGG R02529; MetaNetX MNXR95149

2. aspartate kinase, irreversible (ASPKi)
   L-aspartate + ATP => 4-Phospho-L-aspartate + ADP  (cytosol)
   Genes: 913090.3.1855.peg or 913090.3.2638.peg or 913090.3.4441.peg

3. aspartate-semialdehyde dehydrogenase (ASAD), EC 1.2.1.11
   L-Aspartate 4-semialdehyde + NADP+ + phosphate <=> 4-Phospho-L-aspartate + H+ + NADPH  (cytosol)
   Genes: 913090.3.1396_2.peg or 913090.3.487_2.peg
   MetaNetX MNXR832

4. choline dehydrogenase (CHOLD), EC 1.1.1.-, 1.1.1.1
   Choline + NAD+ => betaine aldehyde + H+ + NADH  (cytosol)
   Genes: TW10722_RS0111235
   Rhea 33054; KEGG R08557; MetaNetX MNXR96697

5. betaine-aldehyde dehydrogenase (BETALDHx), EC 1.2.1.8
   betaine aldehyde + H2O + NAD+ => glycine betaine + 2 H+ + NADH  (cytosol)
   Genes: TW10722_RS0111240
   Rhea 15308; KEGG R02565; MetaNetX MNXR96237

6. betaine-aldehyde dehydrogenase (BETALDHy), EC 1.2.1.8
   betaine aldehyde + H2O + NADP+ => glycine betaine + 2 H+ + NADPH  (cytosol)
   Genes: TW10722_RS0111240
   Rhea 30070; KEGG R02566; MetaNetX MNXR96238

7. homoserine dehydrogenase (NADH) (HSDx), EC 1.1.1.3
   L-homoserine + NAD+ <=> L-Aspartate 4-semialdehyde + H+ + NADH  (cytosol)
   Genes: 913090.3.1855_1.peg or 913090.3.4441_1.peg
   MetaNetX MNXR3044

8. homoserine dehydrogenase (NADPH) (HSDy), EC 1.1.1.3
   L-homoserine + NADP+ <=> L-Aspartate 4-semialdehyde + H+ + NADPH  (cytosol)
   Genes: 913090.3.1855.peg or 913090.3.4441.peg
   MetaNetX MNXR3045

9. homoserine kinase (HSK), EC 2.7.1.39
   ATP + L-homoserine => ADP + H+ + O-phosphonato-L-homoserine(2-)  (cytosol)
   Genes: 913090.3.4440_6.peg
   Rhea 13988; KEGG R01771; MetaNetX MNXR100737

10. Threonine Synthase (THRS), EC 4.2.3.1
   H2O + O-phosphonato-L-homoserine(2-) => phosphate + L-threonine  (cytosol)
   Genes: 913090.3.4439.peg
   KEGG R01466; MetaNetX MNXR104846

11. Threonine aldolase (THRAi)
   L-threonine => Acetaldehyde + Glycine  (cytosol)
   Genes: 913090.3.3518.peg

12. glycine-cleavage complex (GCCa), EC 1.4.4.2
   Glycine + H+ + Lipoylprotein => S-Aminomethyldihydrolipoylprotein + CO2  (cytosol)
   Genes: TW10722_RS0103500
   MetaNetX MNXR55549

13. glycine cleavage complex (GCCb), EC 2.1.2.10
   S-Aminomethyldihydrolipoylprotein + 5,6,7,8-Tetrahydrofolate => Dihydrolipolprotein + 5,10-Methylenetetrahydrofolate + Ammonium  (cytosol)
   Genes: TW10722_RS0103510 and TW10722_RS0103505
   MetaNetX MNXR82977

14. glycine-cleavage complex (GCCc), EC 1.8.1.4
   Dihydrolipolprotein + NAD+ => H+ + Lipoylprotein + NADH  (cytosol)
   Genes: TW10722_RS0109485 or (TW10722_RS0103505 and TW10722_RS0103500) or unknown genes and TW10722_RS0103505)
   MetaNetX MNXR2572

15. Glycine Hydroxymethyltransferase, Reversible (GHMT2r), EC 2.1.2.1
   L-serine + 5,6,7,8-Tetrahydrofolate <=> Glycine + H2O + 5,10-Methylenetetrahydrofolate  (cytosol)
   Genes: 913090.3.2821.peg
   Rhea 15484; KEGG R00945; MetaNetX MNXR100142

16. glycine C-acetyltransferase (GLYAT), EC 2.3.1.29
   Acetyl-CoA + Glycine <=> L-2-amino-3-oxobutanoic acid + CoA  (cytosol)
   Genes: 913090.3.3661_4.peg or 913090.3.4016_5.peg
   MetaNetX MNXR69171

17. L-threonine dehydrogenase (THRD), EC 1.1.1.103
   NAD+ + L-threonine => L-2-amino-3-oxobutanoic acid + H+ + NADH  (cytosol)
   Genes: 913090.3.3662.peg
   MetaNetX MNXR69968

18. L-Threonine Deaminase (THRD_L), EC 4.3.1.19
   L-threonine => 2-Oxobutanoate + Ammonium  (cytosol)
   Genes: 913090.3.1697_2.peg or 913090.3.3041_3.peg
   KEGG R00996; MetaNetX MNXR104714

19. Phosphoserine Transaminase (PSERT), EC 2.6.1.52
   3-phosphonatooxypyruvate(3-) + L-glutamate => 2-Oxoglutarate + O-Phospho-L-serine  (cytosol)
   Genes: 913090.3.10_2.peg
   Rhea 14332; KEGG R04173; MetaNetX MNXR103225

20. Phosphoserine Phosphatase (L-Serine) (PSP_L), EC 3.1.3.3
   H2O + O-Phospho-L-serine => phosphate + L-serine  (cytosol)
   Genes: 913090.3.4459_4.peg
   Rhea 21211; KEGG R00582; MetaNetX MNXR103260

21. d_Serine deaminase (SERD_D), EC 4.3.1.18
   D-serine => Ammonium + Pyruvate  (cytosol)
   Genes: TW10722_RS0102545
   MetaNetX MNXR84189